One subsystem of AGORA2 Leclercia adecarboxylata KY2, a genome-scale metabolic model of Leclercia adecarboxylata KY2, version 2.01: 4 reactions and 4 genes.
Reactions are grouped by the subsystem they have in other AGORA2 strains.

reaction | equation | compartment | EC | gene rule | PMID
Adenine Phosphoribosyltransferase | Adenine + 5-Phospho-alpha-D-ribose 1-diphosphate → AMP + Diphosphate | cytoplasm | 2.4.2.7, 2.4.2.8 | RP28_RS21590 | -
Guanine Phosphoribosyltransferase | Guanine + 5-Phospho-alpha-D-ribose 1-diphosphate → GMP + Diphosphate | cytoplasm | 2.4.2.22, 2.4.2.7, 2.4.2.8 | RP28_RS10470 or RP28_RS19865 | -
Hypoxanthine Phosphoribosyltransferase (Hypoxanthine) | Hypoxanthine + 5-Phospho-alpha-D-ribose 1-diphosphate → IMP + Diphosphate | cytoplasm | 2.4.2.8 | RP28_RS10470 | -
uracil phosphoribosyltransferase | 5-Phospho-alpha-D-ribose 1-diphosphate + uracil → Diphosphate + UMP | cytoplasm | 2.4.2.9 | RP28_RS07030 and unknown gene | -

Subsystem: Nucleotide salvage pathway